bin31.mdl (vicru93/Community-scale-metabolic-modelling-in-AD): Purine metabolism
Organism: an organism or community that the file does not name
65 reactions and 75 genes.
The model file names no subsystems; reactions are grouped by the subsystem or pathway that their identifiers have in BiGG, VMH, KEGG or MetaCyc, so a group may be only a fragment of its pathway.

1. XTP pyrophosphohydrolase (rxn01962_c0), EC 3.6.1.66, 3.6.1.19, 3.6.1.-
   H2O + XTP => PPi + 2 H+ + XMP  (cytosol)
   Genes: bin31_SPAdes_re-assembly_contigs.fa_assembly.RAST.CDS.2062
   Rhea 28613, 28611; KEGG R02720; MetaNetX MNXR138659, MNXR102051

2. Xanthosine-5'-phosphate:L-glutamine amido-ligase (AMP-forming) (rxn00917_c0), EC 6.3.5.2
   H2O + ATP + L-Glutamine + XMP => PPi + AMP + L-Glutamate + 3 H+ + GMP  (cytosol)
   Genes: bin31_SPAdes_re-assembly_contigs.fa_assembly.RAST.CDS.2025 or (bin31_SPAdes_re-assembly_contigs.fa_assembly.RAST.CDS.2163 and bin31_SPAdes_re-assembly_contigs.fa_assembly.RAST.CDS.2025 and bin31_SPAdes_re-assembly_contigs.fa_assembly.RAST.CDS.2163_mRNA)
   Rhea 11681, 11683; KEGG R01231; MetaNetX MNXR100384, MNXR138486

3. Guanosine 5'-monophosphate phosphohydrolase (rxn00913_c0), EC 3.1.3.5
   H2O + GMP => Phosphate + Guanosine  (cytosol)
   Genes: (bin31_SPAdes_re-assembly_contigs.fa_assembly.RAST.CDS.54 and bin31_SPAdes_re-assembly_contigs.fa_assembly.RAST.CDS.1325 and bin31_SPAdes_re-assembly_contigs.fa_assembly.RAST.CDS.1325_mRNA) or (bin31_SPAdes_re-assembly_contigs.fa_assembly.RAST.CDS.1031_mRNA and bin31_SPAdes_re-assembly_contigs.fa_assembly.RAST.CDS.2186 and bin31_SPAdes_re-assembly_contigs.fa_assembly.RAST.CDS.2186_mRNA and bin31_SPAdes_re-assembly_contigs.fa_assembly.RAST.CDS.1031)
   Rhea 27717, 27715; KEGG R01227; MetaNetX MNXR100381

4. guanosine:phosphate alpha-D-ribosyltransferase (rxn01548_c0), EC 2.4.2.1, 2.4.2.15
   Phosphate + Guanosine <=> Guanine + Ribose 1-phosphate  (cytosol)
   Genes: bin31_SPAdes_re-assembly_contigs.fa_assembly.RAST.CDS.45_mRNA and bin31_SPAdes_re-assembly_contigs.fa_assembly.RAST.CDS.45 and bin31_SPAdes_re-assembly_contigs.fa_assembly.RAST.CDS.882_mRNA and bin31_SPAdes_re-assembly_contigs.fa_assembly.RAST.CDS.882
   Rhea 13236; KEGG R02147; MetaNetX MNXR103345

5. GMP:diphosphate 5-phospho-alpha-D-ribosyltransferase (rxn00915_c0), EC 2.4.2.8, 2.4.2.7, 2.4.2.22
   PRPP + Guanine => PPi + H+ + GMP  (cytosol)
   Genes: bin31_SPAdes_re-assembly_contigs.fa_assembly.RAST.CDS.2057 and bin31_SPAdes_re-assembly_contigs.fa_assembly.RAST.CDS.2057_mRNA
   Rhea 25427; KEGG R01229; MetaNetX MNXR100409

6. ATP:GMP phosphotransferase (rxn00239_c0), EC 2.7.4.8
   ATP + H+ + GMP <=> ADP + GDP  (cytosol)
   Genes: bin31_SPAdes_re-assembly_contigs.fa_assembly.RAST.CDS.674_mRNA and bin31_SPAdes_re-assembly_contigs.fa_assembly.RAST.CDS.674
   Rhea 20783; KEGG R00332; MetaNetX MNXR100144

7. Deoxyguanosine:orthophosphate ribosyltransferase (rxn01446_c0), EC 2.4.2.4, 2.4.2.1
   Phosphate + Deoxyguanosine <=> Guanine + deoxyribose-1-phosphate  (cytosol)
   Genes: bin31_SPAdes_re-assembly_contigs.fa_assembly.RAST.CDS.45_mRNA and bin31_SPAdes_re-assembly_contigs.fa_assembly.RAST.CDS.45 and bin31_SPAdes_re-assembly_contigs.fa_assembly.RAST.CDS.882_mRNA and bin31_SPAdes_re-assembly_contigs.fa_assembly.RAST.CDS.882
   Rhea 27741; KEGG R01969; MetaNetX MNXR103346, MNXR138729

8. Guanine aminohydrolase (rxn01225_c0), EC 3.5.4.3
   H2O + H+ + Guanine => NH3 + XAN  (cytosol)
   Genes: bin31_SPAdes_re-assembly_contigs.fa_assembly.RAST.CDS.242 and bin31_SPAdes_re-assembly_contigs.fa_assembly.RAST.CDS.242_mRNA
   Rhea 14666, 14668; KEGG R01676; MetaNetX MNXR100464

9. Xanthosine ribohydrolase (rxn01545_c0), EC 3.2.2.8, 3.2.2.1
   H2O + Xanthosine <=> D-Ribose + XAN  (cytosol)
   Genes: bin31_SPAdes_re-assembly_contigs.fa_assembly.RAST.CDS.533_mRNA and bin31_SPAdes_re-assembly_contigs.fa_assembly.RAST.CDS.533
   Rhea 27997, 27995; KEGG R02143; MetaNetX MNXR105245

10. Inosine ribohydrolase (rxn01299_c0), EC 3.2.2.2, 3.2.2.8, 3.2.2.1
   H2O + Inosine <=> D-Ribose + HYXN  (cytosol)
   Genes: bin31_SPAdes_re-assembly_contigs.fa_assembly.RAST.CDS.533_mRNA and bin31_SPAdes_re-assembly_contigs.fa_assembly.RAST.CDS.533
   Rhea 16660, 16658; KEGG R01770; MetaNetX MNXR100844

11. Guanosine ribohydrolase (rxn01226_c0), EC 3.2.2.8, 3.2.2.1
   H2O + Guanosine <=> D-Ribose + Guanine  (cytosol)
   Genes: bin31_SPAdes_re-assembly_contigs.fa_assembly.RAST.CDS.533_mRNA and bin31_SPAdes_re-assembly_contigs.fa_assembly.RAST.CDS.533
   Rhea 30774, 30772; KEGG R01677; MetaNetX MNXR100392

12. IMP:diphosphate phospho-D-ribosyltransferase (rxn00836_c0), EC 2.4.2.8
   PRPP + HYXN => PPi + H+ + IMP  (cytosol)
   Genes: bin31_SPAdes_re-assembly_contigs.fa_assembly.RAST.CDS.2057 and bin31_SPAdes_re-assembly_contigs.fa_assembly.RAST.CDS.2057_mRNA
   Rhea 17975, 17976; KEGG R01132; MetaNetX MNXR100752

13. IMP:L-aspartate ligase (GDP-forming) (rxn00838_c0), EC 6.3.4.4
   GTP + L-Aspartate + IMP => Phosphate + GDP + 2 H+ + Adenylosuccinate  (cytosol)
   Genes: bin31_SPAdes_re-assembly_contigs.fa_assembly.RAST.CDS.490_mRNA and bin31_SPAdes_re-assembly_contigs.fa_assembly.RAST.CDS.490
   Rhea 15754, 15756; KEGG R01135; MetaNetX MNXR95495, MNXR140004

14. N6-(1,2-dicarboxyethyl)AMP AMP-lyase (fumarate-forming) (rxn00800_c0), EC 4.3.2.2
   Adenylosuccinate <=> AMP + Fumarate  (cytosol)
   Genes: (bin31_SPAdes_re-assembly_contigs.fa_assembly.RAST.CDS.1897 and bin31_SPAdes_re-assembly_contigs.fa_assembly.RAST.CDS.2147) or (bin31_SPAdes_re-assembly_contigs.fa_assembly.RAST.CDS.1897 and bin31_SPAdes_re-assembly_contigs.fa_assembly.RAST.CDS.2147)
   Rhea 16856; KEGG R01083; MetaNetX MNXR140008, MNXR95493

15. 1-(5'-Phosphoribosyl)-5-amino-4-(N-succinocarboxamide)-imidazole AMP-lyase (rxn03136_c0), EC 4.3.2.2
   SAICAR <=> H+ + Fumarate + AICAR  (cytosol)
   Genes: bin31_SPAdes_re-assembly_contigs.fa_assembly.RAST.CDS.1897 and bin31_SPAdes_re-assembly_contigs.fa_assembly.RAST.CDS.2147
   Rhea 23923; KEGG R04559; MetaNetX MNXR95494, MNXR108966

16. 10-Formyltetrahydrofolate:5'-phosphoribosyl-5-amino-4-imidazolecarboxamide formyltransferase (rxn03137_c0), EC 2.1.2.3
   10-Formyltetrahydrofolate + AICAR <=> Tetrahydrofolate + FAICAR  (cytosol)
   Genes: bin31_SPAdes_re-assembly_contigs.fa_assembly.RAST.CDS.1240 and bin31_SPAdes_re-assembly_contigs.fa_assembly.RAST.CDS.1345
   Rhea 22195; KEGG R04560; MetaNetX MNXR139287

17. 10-Formyltetrahydrofolate:5'-phosphoribosylglycinamide formyltransferase (rxn03004_c0), EC 2.1.2.2
   10-Formyltetrahydrofolate + GAR <=> H+ + Tetrahydrofolate + N-Formyl-GAR  (cytosol)
   Genes: bin31_SPAdes_re-assembly_contigs.fa_assembly.RAST.CDS.1904 and bin31_SPAdes_re-assembly_contigs.fa_assembly.RAST.CDS.1904_mRNA
   Rhea 15056; KEGG R04325; MetaNetX MNXR139268

18. IMP 1,2-hydrolase (decyclizing) (rxn00832_c0), EC 3.5.4.10, 2.1.2.3
   H2O + IMP <=> FAICAR  (cytosol)
   Genes: bin31_SPAdes_re-assembly_contigs.fa_assembly.RAST.CDS.1240 and bin31_SPAdes_re-assembly_contigs.fa_assembly.RAST.CDS.1345
   Rhea 18448; KEGG R01127; MetaNetX MNXR100783

19. Inosine 5'-monophosphate phosphohydrolase (rxn00831_c0), EC 3.1.3.99, 3.1.3.5
   H2O + IMP => Phosphate + Inosine  (cytosol)
   Genes: (bin31_SPAdes_re-assembly_contigs.fa_assembly.RAST.CDS.54 and bin31_SPAdes_re-assembly_contigs.fa_assembly.RAST.CDS.1325 and bin31_SPAdes_re-assembly_contigs.fa_assembly.RAST.CDS.1325_mRNA) or (bin31_SPAdes_re-assembly_contigs.fa_assembly.RAST.CDS.1031_mRNA and bin31_SPAdes_re-assembly_contigs.fa_assembly.RAST.CDS.2186 and bin31_SPAdes_re-assembly_contigs.fa_assembly.RAST.CDS.2186_mRNA and bin31_SPAdes_re-assembly_contigs.fa_assembly.RAST.CDS.1031)
   Rhea 27721, 27719; KEGG R01126; MetaNetX MNXR102030

20. inosine:phosphate alpha-D-ribosyltransferase (rxn01358_c0), EC 2.4.2.1, 2.4.2.15
   Phosphate + Inosine <=> HYXN + Ribose 1-phosphate  (cytosol)
   Genes: bin31_SPAdes_re-assembly_contigs.fa_assembly.RAST.CDS.45_mRNA and bin31_SPAdes_re-assembly_contigs.fa_assembly.RAST.CDS.45 and bin31_SPAdes_re-assembly_contigs.fa_assembly.RAST.CDS.882_mRNA and bin31_SPAdes_re-assembly_contigs.fa_assembly.RAST.CDS.882
   Rhea 27649; KEGG R01863; MetaNetX MNXR103347

21. Deoxyinosine:orthophosphate ribosyltransferase (rxn01985_c0), EC 2.4.2.4, 2.4.2.1
   Phosphate + Deoxyinosine <=> HYXN + deoxyribose-1-phosphate  (cytosol)
   Genes: bin31_SPAdes_re-assembly_contigs.fa_assembly.RAST.CDS.45_mRNA and bin31_SPAdes_re-assembly_contigs.fa_assembly.RAST.CDS.45 and bin31_SPAdes_re-assembly_contigs.fa_assembly.RAST.CDS.882_mRNA and bin31_SPAdes_re-assembly_contigs.fa_assembly.RAST.CDS.882
   Rhea 27753; KEGG R02748; MetaNetX MNXR138730, MNXR103348

22. Deoxyadenosine:orthophosphate ribosyltransferase (rxn01859_c0), EC 2.4.2.1
   Phosphate + Deoxyadenosine <=> Adenine + deoxyribose-1-phosphate  (cytosol)
   Genes: bin31_SPAdes_re-assembly_contigs.fa_assembly.RAST.CDS.45_mRNA and bin31_SPAdes_re-assembly_contigs.fa_assembly.RAST.CDS.45 and bin31_SPAdes_re-assembly_contigs.fa_assembly.RAST.CDS.882_mRNA and bin31_SPAdes_re-assembly_contigs.fa_assembly.RAST.CDS.882
   Rhea 27745; KEGG R02557; MetaNetX MNXR103344, MNXR138728

23. Adenine aminohydrolase (rxn00926_c0), EC 3.5.4.2
   H2O + H+ + Adenine => NH3 + HYXN  (cytosol)
   Genes: bin31_SPAdes_re-assembly_contigs.fa_assembly.RAST.CDS.2_mRNA and bin31_SPAdes_re-assembly_contigs.fa_assembly.RAST.CDS.2
   Rhea 23691, 23689; KEGG R01244; MetaNetX MNXR95443

24. AMP phosphoribohydrolase (rxn00131_c0), EC 3.2.2.4
   H2O + AMP <=> ribose-5-phosphate + Adenine  (cytosol)
   Genes: bin31_SPAdes_re-assembly_contigs.fa_assembly.RAST.CDS.1337 and bin31_SPAdes_re-assembly_contigs.fa_assembly.RAST.CDS.1337_mRNA
   Rhea 20132, 20130; KEGG R00182; MetaNetX MNXR106425

25. Adenosine:phosphate alpha-D-ribosyltransferase (rxn01138_c0), EC 2.4.2.1
   Phosphate + Adenosine <=> Adenine + Ribose 1-phosphate  (cytosol)
   Genes: bin31_SPAdes_re-assembly_contigs.fa_assembly.RAST.CDS.45_mRNA and bin31_SPAdes_re-assembly_contigs.fa_assembly.RAST.CDS.45 and bin31_SPAdes_re-assembly_contigs.fa_assembly.RAST.CDS.882_mRNA and bin31_SPAdes_re-assembly_contigs.fa_assembly.RAST.CDS.882
   Rhea 27645; KEGG R01561; MetaNetX MNXR103343

26. Xanthosine:orthophosphate ribosyltransferase (rxn01649_c0), EC 2.4.2.1, 2.4.2.-
   Phosphate + Xanthosine <=> XAN + Ribose 1-phosphate  (cytosol)
   Genes: bin31_SPAdes_re-assembly_contigs.fa_assembly.RAST.CDS.45_mRNA and bin31_SPAdes_re-assembly_contigs.fa_assembly.RAST.CDS.45 and bin31_SPAdes_re-assembly_contigs.fa_assembly.RAST.CDS.882_mRNA and bin31_SPAdes_re-assembly_contigs.fa_assembly.RAST.CDS.882
   Rhea 27639, 27641; KEGG R02297; MetaNetX MNXR103349

27. IMP:NAD+ oxidoreductase (rxn00834_c0), EC 1.1.1.205
   H2O + NAD + IMP <=> NADH + H+ + XMP  (cytosol)
   Genes: bin31_SPAdes_re-assembly_contigs.fa_assembly.RAST.CDS.1996
   Rhea 11711; KEGG R01130; MetaNetX MNXR100830, MNXR138530

28. Xanthosine 5'-phosphate phosphohydrolase (rxn01961_c0), EC 3.1.3.5
   H2O + XMP => Phosphate + Xanthosine  (cytosol)
   Genes: (bin31_SPAdes_re-assembly_contigs.fa_assembly.RAST.CDS.54 and bin31_SPAdes_re-assembly_contigs.fa_assembly.RAST.CDS.1325 and bin31_SPAdes_re-assembly_contigs.fa_assembly.RAST.CDS.1325_mRNA) or (bin31_SPAdes_re-assembly_contigs.fa_assembly.RAST.CDS.1031_mRNA and bin31_SPAdes_re-assembly_contigs.fa_assembly.RAST.CDS.2186 and bin31_SPAdes_re-assembly_contigs.fa_assembly.RAST.CDS.2186_mRNA and bin31_SPAdes_re-assembly_contigs.fa_assembly.RAST.CDS.1031)
   Rhea 28531, 28533; KEGG R02719; MetaNetX MNXR138658, MNXR102029

29. guanosine-3',5'-bis(diphosphate) 3'-diphosphohydrolase (rxn00242_c0), EC 3.1.7.2
   H2O + Guanosine 3',5'-bis(diphosphate) => PPi + GDP  (cytosol)
   Genes: bin31_SPAdes_re-assembly_contigs.fa_assembly.RAST.CDS.493 and bin31_SPAdes_re-assembly_contigs.fa_assembly.RAST.CDS.1741
   Rhea 14254, 14256; KEGG R00336; MetaNetX MNXR103109

30. ATP:AMP phosphotransferase (rxn00097_c0), EC 2.7.4.3
   ATP + AMP + H+ <=> 2 ADP  (cytosol)
   Genes: bin31_SPAdes_re-assembly_contigs.fa_assembly.RAST.CDS.2056 and bin31_SPAdes_re-assembly_contigs.fa_assembly.RAST.CDS.2056_mRNA
   Rhea 12976; KEGG R00127; MetaNetX MNXR95450

31. 5-phosphoribosylamine:diphosphate phospho-alpha-D-ribosyltransferase (glutamate-amidating) (rxn00790_c0), EC 2.4.2.14
   H2O + L-Glutamine + PRPP => PPi + L-Glutamate + H+ + 5-Phosphoribosylamine  (cytosol)
   Genes: bin31_SPAdes_re-assembly_contigs.fa_assembly.RAST.CDS.123_mRNA and bin31_SPAdes_re-assembly_contigs.fa_assembly.RAST.CDS.123 and bin31_SPAdes_re-assembly_contigs.fa_assembly.RAST.CDS.23 and bin31_SPAdes_re-assembly_contigs.fa_assembly.RAST.CDS.23_mRNA
   Rhea 14908; KEGG R01072; MetaNetX MNXR100287

32. 5-Phospho-D-ribosylamine:glycine ligase (ADP-forming) (rxn02895_c0), EC 6.3.4.13
   ATP + Glycine + 5-Phosphoribosylamine => ADP + Phosphate + H+ + GAR  (cytosol)
   Genes: bin31_SPAdes_re-assembly_contigs.fa_assembly.RAST.CDS.2380 and bin31_SPAdes_re-assembly_contigs.fa_assembly.RAST.CDS.1485_mRNA and bin31_SPAdes_re-assembly_contigs.fa_assembly.RAST.CDS.2380_mRNA and bin31_SPAdes_re-assembly_contigs.fa_assembly.RAST.CDS.1485
   Rhea 17456; KEGG R04144; MetaNetX MNXR103139

33. ATP:GDP phosphotransferase (rxn00237_c0), EC 2.7.4.6
   ATP + GDP <=> ADP + GTP  (cytosol)
   Genes: bin31_SPAdes_re-assembly_contigs.fa_assembly.RAST.CDS.288_mRNA and bin31_SPAdes_re-assembly_contigs.fa_assembly.RAST.CDS.288
   Rhea 27689, 27687; KEGG R00330; MetaNetX MNXR96119

34. Adenosine 5'-monophosphate phosphohydrolase (rxn00132_c0), EC 3.1.3.5
   H2O + AMP => Phosphate + Adenosine  (cytosol)
   Genes: (bin31_SPAdes_re-assembly_contigs.fa_assembly.RAST.CDS.54 and bin31_SPAdes_re-assembly_contigs.fa_assembly.RAST.CDS.1325 and bin31_SPAdes_re-assembly_contigs.fa_assembly.RAST.CDS.1325_mRNA) or (bin31_SPAdes_re-assembly_contigs.fa_assembly.RAST.CDS.1031_mRNA and bin31_SPAdes_re-assembly_contigs.fa_assembly.RAST.CDS.2186 and bin31_SPAdes_re-assembly_contigs.fa_assembly.RAST.CDS.2186_mRNA and bin31_SPAdes_re-assembly_contigs.fa_assembly.RAST.CDS.1031)
   Rhea 29376, 29378; KEGG R00183; MetaNetX MNXR102037

35. ATP:adenosine 5'-phosphotransferase (rxn00134_c0), EC 2.7.1.20, 2.7.1.74
   ATP + Adenosine => ADP + AMP + H+  (cytosol)
   Rhea 20825, 20827; KEGG R00185; MetaNetX MNXR95456

36. 5-carboxyamino-1-(5-phospho-D-ribosyl)imidazole carboxymutase (rxn05115_c0), EC 5.4.99.18
   5-phosphoribosyl-5-carboxyaminoimidazole <=> 5'-Phosphoribosyl-4-carboxy-5-aminoimidazole  (cytosol)
   Genes: bin31_SPAdes_re-assembly_contigs.fa_assembly.RAST.CDS.2058_mRNA and bin31_SPAdes_re-assembly_contigs.fa_assembly.RAST.CDS.2058
   Rhea 13194, 13196; KEGG R07405; MetaNetX MNXR95645

37. 1-(5-Phosphoribosyl)-5-amino-4-carboxyimidazole:L-aspartate ligase (ADP-forming) (rxn03147_c0), EC 6.3.2.6
   ATP + L-Aspartate + 5'-Phosphoribosyl-4-carboxy-5-aminoimidazole => ADP + Phosphate + H+ + SAICAR  (cytosol)
   Genes: bin31_SPAdes_re-assembly_contigs.fa_assembly.RAST.CDS.2111_mRNA and bin31_SPAdes_re-assembly_contigs.fa_assembly.RAST.CDS.1105 and bin31_SPAdes_re-assembly_contigs.fa_assembly.RAST.CDS.1105_mRNA and bin31_SPAdes_re-assembly_contigs.fa_assembly.RAST.CDS.2111
   Rhea 22629, 22631; KEGG R04591; MetaNetX MNXR103158, MNXR108987

38. ATP:IDP phosphotransferase (rxn00515_c0), EC 2.7.4.6
   ATP + IDP <=> ADP + ITP  (cytosol)
   Genes: bin31_SPAdes_re-assembly_contigs.fa_assembly.RAST.CDS.288_mRNA and bin31_SPAdes_re-assembly_contigs.fa_assembly.RAST.CDS.288
   Rhea 30350; KEGG R00722; MetaNetX MNXR101941

39. Inosine 5'-triphosphate pyrophosphohydrolase (rxn00514_c0), EC 3.6.1.19, 3.6.1.-, 3.6.1.8
   H2O + ITP => PPi + 2 H+ + IMP  (cytosol)
   Genes: bin31_SPAdes_re-assembly_contigs.fa_assembly.RAST.CDS.2062
   Rhea 29402, 29400; KEGG R00720; MetaNetX MNXR102056

40. ATP:sulfate adenylyltransferase (rxn00379_c0), EC 2.7.7.4
   ATP + Sulfate <=> PPi + APS  (cytosol)
   Genes: bin31_SPAdes_re-assembly_contigs.fa_assembly.RAST.CDS.715_mRNA and bin31_SPAdes_re-assembly_contigs.fa_assembly.RAST.CDS.715
   Rhea 18136; KEGG R00529; MetaNetX MNXR104240

41. GTP:pyruvate 2-O-phosphotransferase (rxn00304_c0), EC 2.7.1.40
   Pyruvate + GTP => GDP + Phosphoenolpyruvate + H+  (cytosol)
   Genes: bin31_SPAdes_re-assembly_contigs.fa_assembly.RAST.CDS.1574 and bin31_SPAdes_re-assembly_contigs.fa_assembly.RAST.CDS.1574_mRNA
   Rhea 30298; KEGG R00430; MetaNetX MNXR100460

42. dGTP:pyruvate 2-O-phosphotransferase (rxn01354_c0), EC 2.7.1.40
   Pyruvate + dGTP <=> Phosphoenolpyruvate + H+ + dGDP  (cytosol)
   Genes: bin31_SPAdes_re-assembly_contigs.fa_assembly.RAST.CDS.1574 and bin31_SPAdes_re-assembly_contigs.fa_assembly.RAST.CDS.1574_mRNA
   Rhea 30794; KEGG R01858; MetaNetX MNXR95613

43. dATP:pyruvate 2-O-phosphotransferase (rxn00840_c0), EC 2.7.1.40
   Pyruvate + dATP <=> Phosphoenolpyruvate + H+ + dADP  (cytosol)
   Genes: bin31_SPAdes_re-assembly_contigs.fa_assembly.RAST.CDS.1574 and bin31_SPAdes_re-assembly_contigs.fa_assembly.RAST.CDS.1574_mRNA
   Rhea 30730; KEGG R01138; MetaNetX MNXR97145

44. ATP:dAMP phosphotransferase (rxn01127_c0), EC 2.7.4.3, 2.7.4.11
   ATP + H+ + dAMP <=> ADP + dADP  (cytosol)
   Genes: bin31_SPAdes_re-assembly_contigs.fa_assembly.RAST.CDS.2056 and bin31_SPAdes_re-assembly_contigs.fa_assembly.RAST.CDS.2056_mRNA
   Rhea 23103; KEGG R01547; MetaNetX MNXR96117

45. ATP:dADP phosphotransferase (rxn00839_c0), EC 2.7.4.6
   ATP + dADP <=> ADP + dATP  (cytosol)
   Genes: bin31_SPAdes_re-assembly_contigs.fa_assembly.RAST.CDS.288_mRNA and bin31_SPAdes_re-assembly_contigs.fa_assembly.RAST.CDS.288
   Rhea 27677, 27675; KEGG R01137; MetaNetX MNXR101940

46. ATP:(d)GMP phosphotransferase (rxn01509_c0), EC 2.7.4.12, 2.7.4.8
   ATP + H+ + dGMP <=> ADP + dGDP  (cytosol)
   Genes: bin31_SPAdes_re-assembly_contigs.fa_assembly.RAST.CDS.674_mRNA and bin31_SPAdes_re-assembly_contigs.fa_assembly.RAST.CDS.674
   Rhea 12700, 12698; KEGG R02090; MetaNetX MNXR97320

47. ATP:dGDP phosphotransferase (rxn01353_c0), EC 2.7.4.6
   ATP + dGDP <=> ADP + dGTP  (cytosol)
   Genes: bin31_SPAdes_re-assembly_contigs.fa_assembly.RAST.CDS.288_mRNA and bin31_SPAdes_re-assembly_contigs.fa_assembly.RAST.CDS.288
   Rhea 27691, 27693; KEGG R01857; MetaNetX MNXR96118

48. 2'-Deoxyguanosine 5'-triphosphate diphosphohydrolase (rxn01351_c0), EC 3.6.1.19, 3.6.1.-
   H2O + dGTP => PPi + 2 H+ + dGMP  (cytosol)
   Genes: bin31_SPAdes_re-assembly_contigs.fa_assembly.RAST.CDS.1102 and bin31_SPAdes_re-assembly_contigs.fa_assembly.RAST.CDS.1102_mRNA
   Rhea 28365; KEGG R01855; MetaNetX MNXR102049

49. 2'-Deoxyguanosine 5'-monophosphate phosphohydrolase (rxn01445_c0), EC 3.1.3.5
   H2O + dGMP => Phosphate + Deoxyguanosine  (cytosol)
   Genes: (bin31_SPAdes_re-assembly_contigs.fa_assembly.RAST.CDS.54 and bin31_SPAdes_re-assembly_contigs.fa_assembly.RAST.CDS.1325 and bin31_SPAdes_re-assembly_contigs.fa_assembly.RAST.CDS.1325_mRNA) or (bin31_SPAdes_re-assembly_contigs.fa_assembly.RAST.CDS.1031_mRNA and bin31_SPAdes_re-assembly_contigs.fa_assembly.RAST.CDS.2186 and bin31_SPAdes_re-assembly_contigs.fa_assembly.RAST.CDS.2186_mRNA and bin31_SPAdes_re-assembly_contigs.fa_assembly.RAST.CDS.1031)
   Rhea 29382; KEGG R01968; MetaNetX MNXR102038

50. ATP:deoxyguanosine 5'-phosphotransferase (rxn01444_c0), EC 2.7.1.113
   ATP + Deoxyguanosine => ADP + H+ + dGMP  (cytosol)
   Genes: bin31_SPAdes_re-assembly_contigs.fa_assembly.RAST.CDS.314 or bin31_SPAdes_re-assembly_contigs.fa_assembly.RAST.CDS.314
   Rhea 19204, 19202; KEGG R01967; MetaNetX MNXR97323

51. ATP:GTP 3'-diphosphotransferase (rxn00303_c0), EC 2.7.6.5
   ATP + GTP => AMP + 2 H+ + Guanosine 5'-triphosphate,3'-diphosphate  (cytosol)
   Genes: bin31_SPAdes_re-assembly_contigs.fa_assembly.RAST.CDS.493 and bin31_SPAdes_re-assembly_contigs.fa_assembly.RAST.CDS.1741
   Rhea 22089, 22091; KEGG R00429; MetaNetX MNXR100457

52. ATP diphosphate-lyase (cyclizing; 3',5'-cyclic-AMP-forming) (rxn00065_c0), EC 4.6.1.1
   ATP => PPi + H+ + cAMP  (cytosol)
   Genes: bin31_SPAdes_re-assembly_contigs.fa_assembly.RAST.CDS.317 and bin31_SPAdes_re-assembly_contigs.fa_assembly.RAST.CDS.2061_mRNA and bin31_SPAdes_re-assembly_contigs.fa_assembly.RAST.CDS.2061 and bin31_SPAdes_re-assembly_contigs.fa_assembly.RAST.CDS.317_mRNA
   Rhea 15392, 15390; KEGG R00089; MetaNetX MNXR95444

53. 2-(Formamido)-N1-(5-phosphoribosyl)acetamidine cyclo-ligase (ADP-forming) (rxn02937_c0), EC 6.3.3.1
   ATP + 5'-Phosphoribosylformylglycinamidine => ADP + Phosphate + H+ + AIR  (cytosol)
   Genes: bin31_SPAdes_re-assembly_contigs.fa_assembly.RAST.CDS.698 and bin31_SPAdes_re-assembly_contigs.fa_assembly.RAST.CDS.698_mRNA
   Rhea 23033, 23035; KEGG R04208; MetaNetX MNXR139261, MNXR108734

54. 2',3'-Cyclic AMP 3'-nucleotidohydrolase (rxn02521_c0), EC 3.1.4.16
   H2O + 2',3'-Cyclic AMP => H+ + 3'-AMP  (cytosol)
   Genes: bin31_SPAdes_re-assembly_contigs.fa_assembly.RAST.CDS.54
   Rhea 27887, 27889; KEGG R03537; MetaNetX MNXR94722

55. 2',3'-Cyclic GMP 3'-nucleotidohydrolase (rxn03483_c0), EC 3.1.4.16
   H2O + 2',3'-Cyclic GMP => H+ + Gp  (cytosol)
   Genes: bin31_SPAdes_re-assembly_contigs.fa_assembly.RAST.CDS.54
   Rhea 27861, 27859; KEGG R05135; MetaNetX MNXR139335, MNXR94725

56. GTP phosphohydrolase (vesicle-releasing) (rxn00241_c0), EC 3.6.1.5, 3.6.5.2, 3.6.1.15, 3.6.5.1, 3.6.5.4, 3.6.5.5, 3.6.5.6, 3.6.5.3
   H2O + GTP => Phosphate + GDP + H+  (cytosol)
   Genes: bin31_SPAdes_re-assembly_contigs.fa_assembly.RAST.CDS.1804_mRNA and bin31_SPAdes_re-assembly_contigs.fa_assembly.RAST.CDS.984_mRNA and bin31_SPAdes_re-assembly_contigs.fa_assembly.RAST.CDS.1804 and bin31_SPAdes_re-assembly_contigs.fa_assembly.RAST.CDS.984
   Rhea 19670, 19672; KEGG R00335; MetaNetX MNXR102043

57. GTP diphosphohydrolase (diphosphate-forming) (rxn00301_c0), EC 3.6.1.19, 3.6.1.8
   H2O + GTP => PPi + 2 H+ + GMP  (cytosol)
   Genes: bin31_SPAdes_re-assembly_contigs.fa_assembly.RAST.CDS.1102 and bin31_SPAdes_re-assembly_contigs.fa_assembly.RAST.CDS.1102_mRNA
   Rhea 29394; KEGG R00426; MetaNetX MNXR102052

58. 2'-Deoxyguanosine 5'-diphosphate:oxidized-thioredoxin 2'-oxidoreductase (rxn05233_c0), EC 1.17.4.1
   GDP + trdrd => H2O + dGDP + trdox  (cytosol)
   Genes: bin31_SPAdes_re-assembly_contigs.fa_assembly.RAST.CDS.232 and bin31_SPAdes_re-assembly_contigs.fa_assembly.RAST.CDS.2269
   Rhea 28033, 28032; KEGG R02019; MetaNetX MNXR104062

59. ATP diphosphohydrolase (diphosphate-forming) (rxn00063_c0), EC 3.6.1.8
   H2O + ATP => PPi + AMP + 2 H+  (cytosol)
   Genes: bin31_SPAdes_re-assembly_contigs.fa_assembly.RAST.CDS.1102 and bin31_SPAdes_re-assembly_contigs.fa_assembly.RAST.CDS.1102_mRNA
   Rhea 14246, 14248; KEGG R00087; MetaNetX MNXR102054

60. ATP:dIDP phosphotransferase (rxn02517_c0), EC 2.7.4.6
   ATP + dIDP <=> ADP + dITP  (cytosol)
   Genes: bin31_SPAdes_re-assembly_contigs.fa_assembly.RAST.CDS.288_mRNA and bin31_SPAdes_re-assembly_contigs.fa_assembly.RAST.CDS.288
   Rhea 30942; KEGG R03530; MetaNetX MNXR101934

61. 2'-Deoxyinosine-5'-triphosphate pyrophosphohydrolase (rxn02518_c0), EC 3.6.1.19, 3.6.1.-
   H2O + dITP => PPi + 2 H+ + dIMP  (cytosol)
   Genes: bin31_SPAdes_re-assembly_contigs.fa_assembly.RAST.CDS.2062
   Rhea 28343, 28345; KEGG R03531; MetaNetX MNXR102050

62. rxn04457 (rxn04457_c0)
   5-Hydroxy-2-oxo-4-ureido-2,5-dihydro-1H-imidazole-5-carboxylate => CO2 + (R)-Allantoin  (cytosol)
   KEGG R06605; MetaNetX MNXR110387

63. ATP hydrolysis (rxn00062_c0), EC 3.6.3.16, 3.6.4.6, 3.6.3.37, 3.6.3.42, 3.6.3.54, 3.6.3.19, 3.6.3.30, 3.6.3.7, 3.6.3.32, 3.6.4.1, 3.6.1.3, 3.6.4.4, 3.6.1.15, 3.6.3.39, 3.6.3.5, 3.6.4.5, 3.6.4.7, 3.6.4.10, 3.6.3.38, 3.6.3.18, 3.6.3.55, 3.6.3.24, 3.6.3.6, 3.6.3.33, 3.6.3.53, 3.6.4.2, 3.6.3.26, 3.6.4.8, 3.6.3.41, 3.6.1.5, 3.6.3.21, 3.6.3.1, 3.6.3.51, 3.6.3.28, 3.6.3.48, 3.6.3.22, 3.6.4.3, 3.6.3.12, 3.6.3.47, 3.6.3.50, 3.6.1.8, 3.6.3.3, 3.6.4.13, 3.6.3.29, 3.6.3.11, 3.6.3.25, 3.6.3.4, 3.6.3.20, 3.6.3.49, 3.6.3.31, 3.6.4.12, 3.6.3.46, 3.6.3.15, 3.6.4.11, 3.6.3.9, 3.6.3.34, 3.6.3.17, 3.6.3.14, 3.6.3.2, 3.6.3.52, 3.6.3.35, 3.6.3.8, 3.6.3.40, 3.6.3.23, 3.6.4.9, 3.6.3.10, 3.6.3.43, 3.6.3.36, 3.6.3.44, 3.6.3.27
   ATP + H2O => ADP + Phosphate + H+  (cytosol)
   Rhea 15184, 20855; KEGG R10531, R00086; MetaNetX MNXR96131, MNXR113862

64. ATP:deoxyadenosine 5'-phosphotransferase (rxn01508_c0), EC 2.7.1.76
   ATP + Deoxyadenosine => ADP + H+ + dAMP  (cytosol)
   Genes: bin31_SPAdes_re-assembly_contigs.fa_assembly.RAST.CDS.314
   Rhea 23453, 23455; KEGG R02089; MetaNetX MNXR97079

65. 2'-Deoxyadenosine 5'-monophosphate phosphohydrolase (rxn01507_c0), EC 3.1.3.5
   H2O + dAMP => Phosphate + Deoxyadenosine  (cytosol)
   Genes: (bin31_SPAdes_re-assembly_contigs.fa_assembly.RAST.CDS.54 and bin31_SPAdes_re-assembly_contigs.fa_assembly.RAST.CDS.1325 and bin31_SPAdes_re-assembly_contigs.fa_assembly.RAST.CDS.1325_mRNA) or (bin31_SPAdes_re-assembly_contigs.fa_assembly.RAST.CDS.1031_mRNA and bin31_SPAdes_re-assembly_contigs.fa_assembly.RAST.CDS.2186 and bin31_SPAdes_re-assembly_contigs.fa_assembly.RAST.CDS.2186_mRNA and bin31_SPAdes_re-assembly_contigs.fa_assembly.RAST.CDS.1031)
   Rhea 29374; KEGG R02088; MetaNetX MNXR102036

Genes: bin31_SPAdes_re-assembly_contigs.fa_assembly.RAST.CDS.2057, bin31_SPAdes_re-assembly_contigs.fa_assembly.RAST.CDS.2057_mRNA, bin31_SPAdes_re-assembly_contigs.fa_assembly.RAST.CDS.45_mRNA, bin31_SPAdes_re-assembly_contigs.fa_assembly.RAST.CDS.45, bin31_SPAdes_re-assembly_contigs.fa_assembly.RAST.CDS.882_mRNA, bin31_SPAdes_re-assembly_contigs.fa_assembly.RAST.CDS.882, bin31_SPAdes_re-assembly_contigs.fa_assembly.RAST.CDS.1897, bin31_SPAdes_re-assembly_contigs.fa_assembly.RAST.CDS.2147, bin31_SPAdes_re-assembly_contigs.fa_assembly.RAST.CDS.2062, bin31_SPAdes_re-assembly_contigs.fa_assembly.RAST.CDS.493, bin31_SPAdes_re-assembly_contigs.fa_assembly.RAST.CDS.1741, bin31_SPAdes_re-assembly_contigs.fa_assembly.RAST.CDS.2056, bin31_SPAdes_re-assembly_contigs.fa_assembly.RAST.CDS.2056_mRNA, bin31_SPAdes_re-assembly_contigs.fa_assembly.RAST.CDS.2_mRNA, bin31_SPAdes_re-assembly_contigs.fa_assembly.RAST.CDS.2, bin31_SPAdes_re-assembly_contigs.fa_assembly.RAST.CDS.54, bin31_SPAdes_re-assembly_contigs.fa_assembly.RAST.CDS.1325, bin31_SPAdes_re-assembly_contigs.fa_assembly.RAST.CDS.1325_mRNA, bin31_SPAdes_re-assembly_contigs.fa_assembly.RAST.CDS.1031_mRNA, bin31_SPAdes_re-assembly_contigs.fa_assembly.RAST.CDS.2186, bin31_SPAdes_re-assembly_contigs.fa_assembly.RAST.CDS.2186_mRNA, bin31_SPAdes_re-assembly_contigs.fa_assembly.RAST.CDS.1031, bin31_SPAdes_re-assembly_contigs.fa_assembly.RAST.CDS.1337, bin31_SPAdes_re-assembly_contigs.fa_assembly.RAST.CDS.1337_mRNA, bin31_SPAdes_re-assembly_contigs.fa_assembly.RAST.CDS.1574, bin31_SPAdes_re-assembly_contigs.fa_assembly.RAST.CDS.1574_mRNA, bin31_SPAdes_re-assembly_contigs.fa_assembly.RAST.CDS.2025, bin31_SPAdes_re-assembly_contigs.fa_assembly.RAST.CDS.2163, bin31_SPAdes_re-assembly_contigs.fa_assembly.RAST.CDS.2163_mRNA, bin31_SPAdes_re-assembly_contigs.fa_assembly.RAST.CDS.314, bin31_SPAdes_re-assembly_contigs.fa_assembly.RAST.CDS.533_mRNA, bin31_SPAdes_re-assembly_contigs.fa_assembly.RAST.CDS.533, bin31_SPAdes_re-assembly_contigs.fa_assembly.RAST.CDS.123_mRNA, bin31_SPAdes_re-assembly_contigs.fa_assembly.RAST.CDS.123, bin31_SPAdes_re-assembly_contigs.fa_assembly.RAST.CDS.23, bin31_SPAdes_re-assembly_contigs.fa_assembly.RAST.CDS.23_mRNA, bin31_SPAdes_re-assembly_contigs.fa_assembly.RAST.CDS.288_mRNA, bin31_SPAdes_re-assembly_contigs.fa_assembly.RAST.CDS.288, bin31_SPAdes_re-assembly_contigs.fa_assembly.RAST.CDS.490_mRNA, bin31_SPAdes_re-assembly_contigs.fa_assembly.RAST.CDS.490, bin31_SPAdes_re-assembly_contigs.fa_assembly.RAST.CDS.674_mRNA, bin31_SPAdes_re-assembly_contigs.fa_assembly.RAST.CDS.674, bin31_SPAdes_re-assembly_contigs.fa_assembly.RAST.CDS.2111_mRNA, bin31_SPAdes_re-assembly_contigs.fa_assembly.RAST.CDS.1105, bin31_SPAdes_re-assembly_contigs.fa_assembly.RAST.CDS.1105_mRNA, bin31_SPAdes_re-assembly_contigs.fa_assembly.RAST.CDS.2111, bin31_SPAdes_re-assembly_contigs.fa_assembly.RAST.CDS.1240, bin31_SPAdes_re-assembly_contigs.fa_assembly.RAST.CDS.1345, bin31_SPAdes_re-assembly_contigs.fa_assembly.RAST.CDS.2058_mRNA, bin31_SPAdes_re-assembly_contigs.fa_assembly.RAST.CDS.2058, bin31_SPAdes_re-assembly_contigs.fa_assembly.RAST.CDS.2380, bin31_SPAdes_re-assembly_contigs.fa_assembly.RAST.CDS.1485_mRNA, bin31_SPAdes_re-assembly_contigs.fa_assembly.RAST.CDS.2380_mRNA, bin31_SPAdes_re-assembly_contigs.fa_assembly.RAST.CDS.1485, bin31_SPAdes_re-assembly_contigs.fa_assembly.RAST.CDS.715_mRNA, bin31_SPAdes_re-assembly_contigs.fa_assembly.RAST.CDS.715, bin31_SPAdes_re-assembly_contigs.fa_assembly.RAST.CDS.317, bin31_SPAdes_re-assembly_contigs.fa_assembly.RAST.CDS.2061_mRNA, bin31_SPAdes_re-assembly_contigs.fa_assembly.RAST.CDS.2061, bin31_SPAdes_re-assembly_contigs.fa_assembly.RAST.CDS.317_mRNA, bin31_SPAdes_re-assembly_contigs.fa_assembly.RAST.CDS.698, bin31_SPAdes_re-assembly_contigs.fa_assembly.RAST.CDS.698_mRNA, bin31_SPAdes_re-assembly_contigs.fa_assembly.RAST.CDS.1996, bin31_SPAdes_re-assembly_contigs.fa_assembly.RAST.CDS.1804_mRNA, bin31_SPAdes_re-assembly_contigs.fa_assembly.RAST.CDS.984_mRNA, bin31_SPAdes_re-assembly_contigs.fa_assembly.RAST.CDS.1804, bin31_SPAdes_re-assembly_contigs.fa_assembly.RAST.CDS.984, bin31_SPAdes_re-assembly_contigs.fa_assembly.RAST.CDS.1102, bin31_SPAdes_re-assembly_contigs.fa_assembly.RAST.CDS.1102_mRNA, bin31_SPAdes_re-assembly_contigs.fa_assembly.RAST.CDS.232, bin31_SPAdes_re-assembly_contigs.fa_assembly.RAST.CDS.2269, bin31_SPAdes_re-assembly_contigs.fa_assembly.RAST.CDS.242, bin31_SPAdes_re-assembly_contigs.fa_assembly.RAST.CDS.242_mRNA, bin31_SPAdes_re-assembly_contigs.fa_assembly.RAST.CDS.1904, bin31_SPAdes_re-assembly_contigs.fa_assembly.RAST.CDS.1904_mRNA